OcolligataOC4 (maureencarey/paradigm), a genome-scale metabolic model of an organism or community that the file does not name: subsystems with one or two reactions
The model file names no subsystems; reactions are grouped by the subsystem or pathway that their identifiers have in BiGG, VMH, KEGG or MetaCyc, so a group may be only a fragment of its pathway.

- ATP + D-Glycero-D-manno-heptose 1-phosphate + H+ → ADP-D-glycero-D-manno-heptose + Diphosphate in the cytosol. D-glycero-D-manno-hepose 1-phosphate adenyltransferase (EC 2.7.7.70), encoded by M896_120750-t26_1-p1.
- ATP + D-Glycero-D-manno-heptose 7-phosphate → ADP + D-Glycero-D-manno-heptose 1,7-bisphosphate + H+ in the cytosol. D-glycero-D-manno-heptose 7-phosphate kinase, encoded by M896_120750-t26_1-p1.
Subsystem: Lipopolysaccharide Biosynthesis / Recycling

- ATP + H2O → ADP + H+ + Phosphate in the cytosol. Nucleoside-triphosphatase (ATP) (EC 3.6.4.11, 3.6.3.27, 3.6.4.2, 3.6.3.15, 3.6.4.4, 3.6.3.12, 3.6.3.20, 3.6.4.9, 3.6.3.25, 3.6.3.28, 3.6.3.22, 3.6.3.5, 3.6.3.37, 3.6.3.50, 3.6.3.51, 3.6.3.6, 3.6.3.7, 3.6.4.12, 3.6.3.46, 3.6.4.3, 3.6.4.6, 3.6.3.1, 3.6.3.9, 3.6.3.19, 3.6.3.39, 3.6.3.54, 3.6.4.10, 3.6.1.3, 3.6.4.8, 3.6.3.38, 3.6.3.26, 3.6.3.3, 3.6.3.2, 3.6.3.23, 3.6.3.21, 3.6.3.29, 3.6.3.42, 3.6.3.17, 3.6.3.40, 3.6.3.32, 3.6.3.43, 3.6.3.47, 3.6.3.30, 3.6.3.31, 3.6.3.44, 3.6.3.4, 3.6.1.8, 3.6.3.48, 3.6.3.53, 3.6.4.1, 3.6.3.8, 3.6.4.5, 3.6.3.18, 3.6.3.24, 3.6.1.5, 3.6.3.36, 3.6.3.14, 3.6.3.34, 3.6.3.41, 3.6.3.35, 3.6.4.7, 3.6.3.33, 3.6.3.52, 3.6.4.13, 3.6.3.10, 3.6.3.11, 3.6.3.16, 3.6.1.15, 3.6.3.49), encoded by M896_011160-t26_1-p1 or M896_020800-t26_1-p1 or M896_031190-t26_1-p1 or M896_120400-t26_1-p1.
- ATP + H2O → ADP + H+ + Phosphate in the cytosol. ATP maintenance requirement (EC 3.6.4.11, 3.6.3.27, 3.6.4.2, 3.6.3.15, 3.6.4.4, 3.6.3.12, 3.6.3.20, 3.6.4.9, 3.6.3.25, 3.6.3.28, 3.6.3.22, 3.6.3.5, 3.6.3.37, 3.6.3.50, 3.6.3.51, 3.6.3.6, 3.6.3.7, 3.6.4.12, 3.6.3.46, 3.6.4.3, 3.6.4.6, 3.6.3.1, 3.6.3.9, 3.6.3.19, 3.6.3.39, 3.6.3.54, 3.6.4.10, 3.6.1.3, 3.6.4.8, 3.6.3.38, 3.6.3.26, 3.6.3.3, 3.6.3.2, 3.6.3.23, 3.6.3.21, 3.6.3.29, 3.6.3.42, 3.6.3.17, 3.6.3.40, 3.6.3.32, 3.6.3.43, 3.6.3.47, 3.6.3.30, 3.6.3.31, 3.6.3.44, 3.6.3.4, 3.6.1.8, 3.6.3.48, 3.6.3.53, 3.6.4.1, 3.6.3.8, 3.6.4.5, 3.6.3.18, 3.6.3.24, 3.6.1.5, 3.6.3.36, 3.6.3.14, 3.6.3.34, 3.6.3.41, 3.6.3.35, 3.6.4.7, 3.6.3.33, 3.6.3.52, 3.6.4.13, 3.6.3.10, 3.6.3.11, 3.6.3.16, 3.6.1.15, 3.6.3.49), no gene assigned.
Subsystem: Biomass and maintenance functions

- N-Acetyl-D-glucosamine 6-phosphate → N-Acetyl-D-glucosamine 1-phosphate in the cytosol. Phosphoacetylglucosamine mutase (EC 5.4.2.3), encoded by M896_010540-t26_1-p1.
Subsystem: Aminosugars metabolism

- D Arabinose + NADP+ → D Arabinono 1 4 lactone + H+ + NADPH in the cytosol. D arabinose 1 dehydrogenase  NADP (EC 1.1.1.117), encoded by M896_010870-t26_1-p1.
- D Arabinose + NAD+ → D Arabinono 1 4 lactone + H+ + NADH in the cytosol. ARAB1D1 (EC 1.1.1.116, 1.1.1.117), encoded by M896_010870-t26_1-p1.
Subsystem: Arabinose Metabolism

- N-Acetyl-D-glucosamine 1-phosphate + H+ + UTP → Diphosphate + UDP-N-acetyl-D-galactosamine in the cytosol. UDP N acetylglucosamine diphosphorylase (EC 2.7.7.23), encoded by M896_121670-t26_1-p1.
- UDP-N-acetyl-D-galactosamine → Chitin monomer + H+ + UDP in the cytosol. Chitin synthase, encoded by M896_011330-t26_1-p1.
Subsystem: Glutamate metabolism

- CTP + Glycerol 3-phosphate + H+ → CDPglycerol + Diphosphate in the cytosol. Glycerol-3-phosphate cytidylyltransferase (EC 2.7.7.39), encoded by M896_051620-t26_1-p1 or M896_120750-t26_1-p1.
Subsystem: Teichoic acid biosynthesis

- Iron [extracellular space] → Iron [periplasm]. Iron transporter, encoded by M896_030020-t26_1-p1 or M896_031500-t26_1-p1.
Subsystem: iron metabolism

- H+ + Lipoamide + Pyruvate → S-Acetyldihydrolipoamide + CO2 in the cytosol. Pyruvate dehydrogenase (lipoamide) (EC 1.2.4.1), encoded by M896_041630-t26_1-p1.
Subsystem: Gluconeogenesis

- AMP + Inorganic triphosphate → ADP + Diphosphate in the cytosol. Adenylate kinase (Inorganic triphosphate) (EC 2.7.4.3), encoded by M896_060650-t26_1-p1.
- ATP + Ammonium + UTP → ADP + CTP + 2 H+ + Phosphate in the cytosol. CTP synthase  NH3 (EC 6.3.4.2), encoded by M896_120320-t26_1-p1.
Subsystem: Nucleotide Metabolism

- L-Arginine [extracellular space] + ATP [cytosol] + H2O [cytosol] → ADP [cytosol] + L-Arginine [cytosol] + H+ [cytosol] + Phosphate [cytosol]. L-arginine transport via ABC system (EC 3.6.3.21), encoded by M896_031320-t26_1-p1.
Subsystem: ATP-driven transport

- Ferricytochrome b5 → Ferrocytochrome b5 in the cytosol. Ferrocytochrome b5 recycle, cytosol, encoded by M896_011040-t26_1-p1.
Subsystem: Cofactor recycling

- Oxidized flavoprotein (cytochrome P-450) + H+ + NADPH → Reduced flavoprotein (cytochrome P-450) + NADP+ in the cytosol. Cytochrome P-450 reductase, cytosol (EC 1.6.2.4), encoded by M896_012350-t26_1-p1.
Subsystem: Drug metabolism - other enzymes

- ATP + CoA + Octadecanoate (n-C18:0) → AMP + Diphosphate + Stearyl CoA n C180CoA in the cytosol. Fatty acid  CoA ligase  octadecanoate (EC 6.2.1.3), encoded by M896_050830-t26_1-p1.
- ATP + CoA + Tetradecanoate (n-C14:0) → AMP + Diphosphate + Tetradecanoyl-CoA (n-C14:0CoA) in the cytosol. Fatty acid  CoA ligase  tetradecanoate, encoded by M896_050830-t26_1-p1.
Subsystem: Fatty Acid Degradation

- ATP [cytosol] + H2O [cytosol] + Sodium [cytosol] → ADP [cytosol] + H+ [cytosol] + Sodium [extracellular space] + Phosphate [cytosol]. Sodium transport out via ABC system (EC 3.6.3.7, 3.6.3.15), encoded by M896_121220-t26_1-p1.
- Acetate + ATP + CoA → Acetyl-CoA + AMP + Diphosphate in the cytosol. Acetyl-CoA synthetase (EC 6.2.1.1), encoded by M896_012270-t26_1-p1.
Subsystem: Pyruvate metabolism

- L-Aspartate + ATP + L-Glutamine + H2O → AMP + L-Asparagine + L-Glutamate + H+ + Diphosphate in the cytosol. Asparagine synthase (glutamine-hydrolysing) (EC 6.3.5.4), encoded by M896_041280-t26_1-p1.
Subsystem: Alanine and Aspartate Metabolism

- Acetyl-CoA + Glycine → L-2-Amino-3-oxobutanoate + CoA in the cytosol. Glycine C-acetyltransferase (EC 2.3.1.29, 2.3.1.37), encoded by M896_011810-t26_1-p1.
Subsystem: Glycine and Serine Metabolism

- 2 Reduced glutathione + Hydrogen peroxide → Oxidized glutathione + 2 H2O in the cytosol. Glutathione peridoxase (EC 1.11.1.9), encoded by (M896_020490-t26_1-p1 and M896_020490-t26_1-p1) or M896_020490-t26_1-p1.
- Reduced glutathione + H2O → Cys Gly + L-Glutamate in the cytosol. Glutathione hydralase (periplasmic) (EC 3.4.19.13), no gene assigned.
Subsystem: Glutathione metabolism

- 2 H+ + 2 Superoxide anion → Hydrogen peroxide + O2 in the cytosol. Superoxide dismutase (EC 1.15.1.1), encoded by M896_120970-t26_1-p1.
Subsystem: ROS Detoxification

- Hydrogen peroxide + Reduced thioredoxin → 2 H2O + Oxidized thioredoxin in the cytosol. Hydrogen peroxide reductase (thioredoxin) (EC 1.11.1.16), encoded by M896_020490-t26_1-p1 or M896_030520-t26_1-p1.
Subsystem: Cofactor and Prosthetic Group Metabolism

- L-Arabinose + H+ + NADPH → L Arabinitol + NADP+ in the cytosol. Arabinose reductase (EC 1.1.1.2, 1.1.1.21), encoded by M896_010870-t26_1-p1.
Subsystem: Pentose and glucuronate interconversions

- 2 5 diamino 6 ribitylamino 4 3H pyrimidinone 5 phosphate + H2O + H+ → 5-Amino-6-(5'-phosphoribitylamino)uracil + Ammonium in the cytosol. 2 5 diamino 6 ribitylamino 4 3H  pyrimidinone 5  phosphate deaminase, encoded by M896_011860-t26_1-p1.
Subsystem: Riboflavin metabolism

- ATP + CoA + Octadecadienoate n C182 → AMP + Octadecynoyl CoA n C182CoA + Diphosphate in the cytosol. Fatty acid  CoA ligase  octadecynoate, encoded by M896_050830-t26_1-p1.
Subsystem: Fatty acid biosynthesis

- Farnesyl diphosphate + Isopentenyl diphosphate → Geranylgeranyl diphosphate + Diphosphate in the cytosol. Farnesyltranstransferase (EC 2.5.1.29), encoded by M896_110330-t26_1-p1.
Subsystem: Cholesterol metabolism

- H+ + NADPH + D-Xylose → NADP+ + Xylitol in the cytosol. Xylose reductase (EC 1.1.1.21, 1.1.1.307), encoded by M896_010870-t26_1-p1.
Subsystem: Xylose Metabolism

- ATP [cytosol] + H2O [cytosol] + Thiosulfate [cytosol] → ADP [cytosol] + H+ [cytosol] + Phosphate [cytosol] + Thiosulfate [chloroplast]. Thiosulfate porter, chloroplast (EC 3.6.3.25), encoded by M896_031320-t26_1-p1.
Subsystem: Transport, chloroplast

- ATP [cytosol] + H2O [cytosol] + Thiosulfate [cytosol] → ADP [cytosol] + H+ [cytosol] + Phosphate [cytosol] + Thiosulfate [mitochondrion]. Thiosulfate porter, mitochondria (EC 3.6.3.25), encoded by M896_031320-t26_1-p1.
Subsystem: Transport, mitochondria

- Beta-D-Fructose 6-phosphate + L-Glutamine → D-Glucosamine 6-phosphate + L-Glutamate in the cytosol. L-glutamine:D-fructose-6-phosphate isomerase (deaminating) (EC 2.6.1.16), encoded by M896_081250-t26_1-p1.
Subsystem: Amino sugar and nucleotide sugar metabolism

- 2 methylbutyraldehyde + H+ + NADPH → 2 methyl 1 butanol + NADP+ in the cytosol. Aldehyde dehydrogenase  2 methylbutanol  NADP (EC 1.1.1.2, 1.1.1.21), encoded by M896_010870-t26_1-p1.
Subsystem: Complex Alcohol Metabolism

- S-Adenosyl-L-methionine + 2 3 Carboxy 3 aminopropyl L histidine → S-Adenosyl-L-homocysteine + 2 3 Carboxy 3 methylammonio propyl L histidine + H+ in the cytosol. Diphthine synthase (EC 2.1.1.98), encoded by M896_121320-t26_1-p1.
- Hydrogen sulfide + O-Succinyl-L-homoserine → L-Homocysteine + Succinate in the cytosol. O succinylhomoserine lyase  H2S (EC 2.5.1.-, 2.5.1.48), no gene assigned.
Subsystem: Methionine Metabolism

- ATP + IDP → ADP + ITP in the cytosol. Nucleoside diphosphate kinase  ATPIDP (EC 2.7.4.6), encoded by M896_070590-t26_1-p1.
Subsystem: Purine metabolism

- H+ + Palmitoyl-CoA (n-C16:0CoA) + L-Serine → 3 Dehydrosphinganine + CO2 + CoA in the cytosol. Serine C palmitoyltransferase (EC 2.3.1.50), encoded by (M896_011810-t26_1-p1 and M896_020050-t26_1-p1) or M896_011810-t26_1-p1.
Subsystem: Sphingolipid metabolism

- UDPgalactose [cytosol] → UDPgalactose [compartment g]. UDPgalactose transport  Golgi apparatus, encoded by M896_041010-t26_1-p1.
Subsystem: Transport, Golgi Apparatus

- 4-Hydroxybenzoate + All-trans-Octaprenyl diphosphate (5 repeating units) → 3 Hexaprenyl 4 hydroxybenzoate + Diphosphate in the cytosol. HBZOPT6, encoded by M896_091310-t26_1-p1 or M896_110330-t26_1-p1.
Subsystem: Quinone Biosynthesis

- 2-Oxobutanoate + CoA + NAD+ → CO2 + NADH + Propanoyl-CoA in the cytosol. 2-Oxobutanoate dehydrogenase, cytosolic, encoded by M896_100510-t26_1-p1.
Subsystem: Glycine, serine and threonine metabolism

- Nitrate + Reduced thioredoxin → H2O + Nitrite + Oxidized thioredoxin in the cytosol. NTRARz, encoded by M896_030520-t26_1-p1.
Subsystem: Nitrite metabolism

- Folate + H+ + NADPH → 7,8-Dihydrofolate + NADP+ in the cytosol. Folate reductase (EC 1.5.1.3), encoded by M896_130020-t26_1-p1.
- 7,8-Dihydrofolate + H+ + NADH → NAD+ + 5,6,7,8-Tetrahydrofolate in the cytosol. Dihydrofolate reductase (NAD+) (EC 1.5.1.3), encoded by M896_130020-t26_1-p1.
Subsystem: One carbon pool by folate

- H2O + O2 + Sulfite → Hydrogen peroxide + H+ + Sulfate in the cytosol. Sulfite oxidase (EC 1.8.3.1), encoded by M896_011040-t26_1-p1.
Subsystem: Sulfur metabolism

- H2O + L-Prolinylglycine → Glycine + L-Proline in the cytosol. Aminopeptidase (pro-gly), encoded by M896_051780-t26_1-p1.
Subsystem: Arginine and proline metabolism

- H2O + Diphosphate → H+ + 2 Phosphate in the cytosol. Inorganic diphosphatase (EC 3.6.1.1), encoded by M896_050270-t26_1-p1.
Subsystem: Anaplerotic Reactions

- 3-Methyl-2-oxobutanoate + H+ + Lipoamide → S-(2-Methylpropanoyl)-dihydrolipoamide + CO2 in the cytosol. 3-Methyl-2-oxobutanoate:lipoamide oxidoreductase(decarboxylating and acceptor-2-methylpropanoylating) (EC 1.2.4.4), encoded by M896_041630-t26_1-p1.
Subsystem: Valine, leucine, and isoleucine metabolism

- (S)-3-Methyl-2-oxopentanoate + H+ + Lipoamide → S-(2-Methylbutanoyl)-dihydrolipoamide + CO2 in the cytosol. 3-Methyl-2-oxopentanoate:lipoamide oxidoreductase(decarboxylating and acceptor-2-methylpropanoylating) (EC 1.2.4.4), encoded by M896_041630-t26_1-p1.
Subsystem: Lipid Metabolism

- 2 H+ + Alpha-D-Ribose 5-phosphate + Uracil → H2O + Pseudouridine 5 phosphate C9H11N2O9P in the cytosol. Pseudouridylate synthase, encoded by M896_011860-t26_1-p1.
Subsystem: Translation

- FAD + Glycerol 3-phosphate → Dihydroxyacetone phosphate + FADH2 in the cytosol. Glycerol-3-phosphate dehydrogenase (FAD) (EC 1.1.99.5, 1.1.5.3), encoded by M896_050800-t26_1-p1.
Subsystem: Central Metabolism

- 2 Ferrocytochrome b5 + 2 H+ + O2 + Stearoyl-CoA (n-C18:0CoA) → 2 Ferricytochrome b5 + 2 H2O + (9Z)-octadecenoyl-coa in the cytosol. Stearoyl-CoA delta9-desaturase (EC 1.14.19.1), encoded by M896_011040-t26_1-p1.
Subsystem: Biosynthesis of unsaturated fatty acids

- Dolichol phosphate C15H27O4P + GDP-D-mannose → Dolichyl phosphate D mannose + GDP in the cytosol. Dolichyl-phosphate beta-D-mannosyltransferase, encoded by M896_041530-t26_1-p1.
- Dolichol phosphate C15H27O4P + UDPglucose → Dolichyl beta-D-glucosyl phosphate + UDP in the cytosol. Dolichyl-phosphate beta-glucosyltransferase (EC 2.4.1.117), encoded by M896_041530-t26_1-p1.
Subsystem: N-Glycan biosynthesis

- R Acetoin + CoA + NAD+ → Acetaldehyde + Acetyl-CoA + H+ + NADH in the cytosol. Acetoin dehydrogenase, encoded by (M896_041630-t26_1-p1 and M896_100510-t26_1-p1) or M896_030370-t26_1-p1.
Subsystem: Alternate Carbon, Butanediol Metabolism

- ATP [cytosol] + H2O [cytosol] + Sucrose [extracellular space] → ADP [cytosol] + H+ [cytosol] + Phosphate [cytosol] + Sucrose [cytosol]. Sucrose transport in via ABC transport, no gene assigned.
Subsystem: SUC transport

- H+ + Pyruvate + Thiamine diphosphate → 2-(alpha-Hydroxyethyl)thiamine diphosphate + CO2 in the cytosol. Acetolactate synthase (step 1), no gene assigned.
Subsystem: Glycolysis/Gluconeogensis/Butanoate metabolism

- 6 Reduced ferredoxin + Selenite → 6 Oxidized ferredoxin + 3 H2O + 6 H+ + Selenide in the cytosol. Selenite:ferredoxin oxidoreductase, cytosol (EC 1.8.7.1), no gene assigned.
Subsystem: Selenoamino acid metabolism

- H2O + 5,10-Methenyltetrahydrofolate → 5-Formyltetrahydrofolate + H+ in the cytosol. Tetrahydrofolate aminomethyltransferase (EC 2.1.2.10), no gene assigned.
Subsystem: Folate Metabolism

- 2 Reduced ferredoxin → 2 Oxidized ferredoxin + Hydrogen + 2 H+ in the cytosol. (FeFe)-hydrogenase, cytoplasm (EC 1.12.7.2, 1.12.99.-), no gene assigned.
Subsystem: Pyruvate metabolism;Glyoxylate metabolism

- H2O + Trehalose → 2 D-Glucose in the extracellular space. Alpha,alpha-trehalase (EC 3.2.1.28), no gene assigned.
Subsystem: Starch and sucrose metabolism

- Reduced glutathione + H2O → Cys Gly + L-Glutamate in the extracellular space. Gamma glutamyltransferase (EC 3.4.19.13), no gene assigned.
Subsystem: Amino acids and related molecules

- ATP + CoA + Decanoate (n-C10:0) → AMP + Decanoyl-CoA (n-C10:0CoA) + Diphosphate in the cytosol. Butyrate Coenzyme A Ligase, no gene assigned.
Subsystem: Fatty acid synthesis